modelKMX_PHO (edkerk/pcSecYeastSpecies): Transport (part 35 of 101)
Organism: an organism or community that the file does not name
21476 reactions and 269 genes.
The model file names no subsystems; reactions are grouped by the subsystem or pathway that their identifiers have in BiGG, VMH, KEGG or MetaCyc, so a group may be only a fragment of its pathway.

- 100 H2O[endoplasmic reticulum] + 100 ATP [endoplasmic reticulum] + KLMA_20353_M9_misf2 [endoplasmic reticulum] → 100 H+[endoplasmic reticulum] + 100 phosphate [endoplasmic reticulum] + 100 ADP [endoplasmic reticulum] + KLMA_20353_M9_misfolding_acc [endoplasmic reticulum]. KLMA 20353 M9 cycle accumulation sec acc kar2p complex, no gene assigned.
- H2O[endoplasmic reticulum] + KLMA_20382_G3M9 [endoplasmic reticulum] → D-glucose[endoplasmic reticulum] + KLMA_20382_G2M9 [endoplasmic reticulum]. KLMA_20382_ERNG_FLI_NG_Cwh41p_complex ER Glycan trimming I, no gene assigned.
- H2O[endoplasmic reticulum] + KLMA_20382_G2M9 [endoplasmic reticulum] → D-glucose[endoplasmic reticulum] + KLMA_20382_G1M9 [endoplasmic reticulum]. KLMA_20382_ERNG_FLII_NG_Rot2p_complex ER Glycan trimming II, no gene assigned.
- H2O[endoplasmic reticulum] + KLMA_20382_G1M9 [endoplasmic reticulum] → D-glucose[endoplasmic reticulum] + KLMA_20382_M9 [endoplasmic reticulum]. KLMA_20382_ERNG_FLIII_NG_Rot2p_complex ER Glycan trimming III, no gene assigned.
- H2O[endoplasmic reticulum] + KLMA_20382_M9 [endoplasmic reticulum] → D-mannose [endoplasmic reticulum] + KLMA_20382_M8 [endoplasmic reticulum]. KLMA_20382_ERNG_FLIV_NG_Mns1p_complex ER demanosylation I, no gene assigned.
- H2O[endoplasmic reticulum] + GTP [endoplasmic reticulum] + KLMA_20382_M8 [endoplasmic reticulum] → H+[endoplasmic reticulum] + GDP [endoplasmic reticulum] + phosphate [endoplasmic reticulum] + KLMA_20382_M8_COP_coated [endoplasmic reticulum]. KLMA_20382_M8_COPII_TransM_ERGL1B_sec_Sec12p_Sar1p_Sec23p_Sec24p_Bet1p_Bos1p_complex Pre budding complex forming for soluble proteins, no gene assigned.
- KLMA_20382_M8_COP_coated [endoplasmic reticulum] → KLMA 20382 M8 COP coated [cytoplasm]. KLMA_20382_M8_COPII_common_ERGLA_Sec12p_Sar1p_Sec23p_Sec24p_Erv29p COPII formation, no gene assigned.
- H2O [cytoplasm] + GTP [cytoplasm] + KLMA 20382 M8 COP coated [cytoplasm] → H+ [cytoplasm] + phosphate [cytoplasm] + GDP [cytoplasm] + KLMA 20382 M8[Golgi] [Golgi]. KLMA_20382_M8_COPII_common_ERGLA_Ypt1p_Uso1p_bug1p_Bet3p_Bet5p_Trs20p_Trs23p_Trs31p_Trs33p COPII fusion, no gene assigned.
- 7 H2O[endoplasmic reticulum] + 7 ATP [endoplasmic reticulum] + KLMA_20382_M9 [endoplasmic reticulum] → 7 H+[endoplasmic reticulum] + 7 phosphate [endoplasmic reticulum] + 7 ADP [endoplasmic reticulum] + KLMA_20382_M9_misf [endoplasmic reticulum]. KLMA 20382 M9 ERAD misfold sec Kar2p complex, no gene assigned.
- H2O[endoplasmic reticulum] + KLMA_20382_M9_misf_G1 [endoplasmic reticulum] → D-mannose [endoplasmic reticulum] + KLMA_20382_M9_misf_G2 [endoplasmic reticulum]. KLMA_20382_M9_ER demanosylation_s_ERAD3A_sec_Mns1p_complex, no gene assigned.
- H2O[endoplasmic reticulum] + KLMA_20382_M9_misf_G2 [endoplasmic reticulum] → D-mannose [endoplasmic reticulum] + KLMA_20382_M9_misf_G3 [endoplasmic reticulum]. KLMA_20382_M9_ERNG_FL_NG_Htm1p_Pdi1P complex ER demanosylation, no gene assigned.
- 70 H2O[endoplasmic reticulum] + 70 ATP [endoplasmic reticulum] + KLMA_20382_M9_misf2 [endoplasmic reticulum] → 70 H+[endoplasmic reticulum] + 70 phosphate [endoplasmic reticulum] + 70 ADP [endoplasmic reticulum] + KLMA_20382_M9_misfolding_acc [endoplasmic reticulum]. KLMA 20382 M9 cycle accumulation sec acc kar2p complex, no gene assigned.
- 2 H2O[endoplasmic reticulum] + KLMA_20497_G3M9 [endoplasmic reticulum] → 2 D-glucose[endoplasmic reticulum] + KLMA_20497_G2M9 [endoplasmic reticulum]. KLMA_20497_ERNG_FLI_NG_Cwh41p_complex ER Glycan trimming I, no gene assigned.
- 2 H2O[endoplasmic reticulum] + KLMA_20497_G2M9 [endoplasmic reticulum] → 2 D-glucose[endoplasmic reticulum] + KLMA_20497_G1M9 [endoplasmic reticulum]. KLMA_20497_ERNG_FLII_NG_Rot2p_complex ER Glycan trimming II, no gene assigned.
- 2 H2O[endoplasmic reticulum] + KLMA_20497_G1M9 [endoplasmic reticulum] → 2 D-glucose[endoplasmic reticulum] + KLMA_20497_M9 [endoplasmic reticulum]. KLMA_20497_ERNG_FLIII_NG_Rot2p_complex ER Glycan trimming III, no gene assigned.
- 2 H2O[endoplasmic reticulum] + KLMA_20497_M9 [endoplasmic reticulum] → 2 D-mannose [endoplasmic reticulum] + KLMA_20497_M8 [endoplasmic reticulum]. KLMA_20497_ERNG_FLIV_NG_Mns1p_complex ER demanosylation I, no gene assigned.
- H2O[endoplasmic reticulum] + GTP [endoplasmic reticulum] + KLMA_20497_M8 [endoplasmic reticulum] → H+[endoplasmic reticulum] + GDP [endoplasmic reticulum] + phosphate [endoplasmic reticulum] + KLMA_20497_M8_COP_coated [endoplasmic reticulum]. KLMA_20497_M8_COPII_TransM_ERGL1B_sec_Sec12p_Sar1p_Sec23p_Sec24p_Bet1p_Bos1p_complex Pre budding complex forming for soluble proteins, no gene assigned.
- KLMA_20497_M8_COP_coated [endoplasmic reticulum] → KLMA 20497 M8 COP coated [cytoplasm]. KLMA_20497_M8_COPII_common_ERGLA_Sec12p_Sar1p_Sec23p_Sec24p_Erv29p COPII formation, no gene assigned.
- H2O [cytoplasm] + GTP [cytoplasm] + KLMA 20497 M8 COP coated [cytoplasm] → H+ [cytoplasm] + phosphate [cytoplasm] + GDP [cytoplasm] + KLMA 20497 M8[Golgi] [Golgi]. KLMA_20497_M8_COPII_common_ERGLA_Ypt1p_Uso1p_bug1p_Bet3p_Bet5p_Trs20p_Trs23p_Trs31p_Trs33p COPII fusion, no gene assigned.
- 10 H2O[endoplasmic reticulum] + 10 ATP [endoplasmic reticulum] + KLMA_20497_M9 [endoplasmic reticulum] → 10 H+[endoplasmic reticulum] + 10 phosphate [endoplasmic reticulum] + 10 ADP [endoplasmic reticulum] + KLMA_20497_M9_misf [endoplasmic reticulum]. KLMA 20497 M9 ERAD misfold sec Kar2p complex, no gene assigned.
- 2 H2O[endoplasmic reticulum] + KLMA_20497_M9_misf_G1 [endoplasmic reticulum] → 2 D-mannose [endoplasmic reticulum] + KLMA_20497_M9_misf_G2 [endoplasmic reticulum]. KLMA_20497_M9_ER demanosylation_s_ERAD3A_sec_Mns1p_complex, no gene assigned.
- 2 H2O[endoplasmic reticulum] + KLMA_20497_M9_misf_G2 [endoplasmic reticulum] → 2 D-mannose [endoplasmic reticulum] + KLMA_20497_M9_misf_G3 [endoplasmic reticulum]. KLMA_20497_M9_ERNG_FL_NG_Htm1p_Pdi1P complex ER demanosylation, no gene assigned.
- 100 H2O[endoplasmic reticulum] + 100 ATP [endoplasmic reticulum] + KLMA_20497_M9_misf2 [endoplasmic reticulum] → 100 H+[endoplasmic reticulum] + 100 phosphate [endoplasmic reticulum] + 100 ADP [endoplasmic reticulum] + KLMA_20497_M9_misfolding_acc [endoplasmic reticulum]. KLMA 20497 M9 cycle accumulation sec acc kar2p complex, no gene assigned.
- 4 H2O[endoplasmic reticulum] + KLMA_20518_G3M9 [endoplasmic reticulum] → 4 D-glucose[endoplasmic reticulum] + KLMA_20518_G2M9 [endoplasmic reticulum]. KLMA_20518_ERNG_FLI_NG_Cwh41p_complex ER Glycan trimming I, no gene assigned.
- 4 H2O[endoplasmic reticulum] + KLMA_20518_G2M9 [endoplasmic reticulum] → 4 D-glucose[endoplasmic reticulum] + KLMA_20518_G1M9 [endoplasmic reticulum]. KLMA_20518_ERNG_FLII_NG_Rot2p_complex ER Glycan trimming II, no gene assigned.
- 4 H2O[endoplasmic reticulum] + KLMA_20518_G1M9 [endoplasmic reticulum] → 4 D-glucose[endoplasmic reticulum] + KLMA_20518_M9 [endoplasmic reticulum]. KLMA_20518_ERNG_FLIII_NG_Rot2p_complex ER Glycan trimming III, no gene assigned.
- 4 H2O[endoplasmic reticulum] + KLMA_20518_M9 [endoplasmic reticulum] → 4 D-mannose [endoplasmic reticulum] + KLMA_20518_M8 [endoplasmic reticulum]. KLMA_20518_ERNG_FLIV_NG_Mns1p_complex ER demanosylation I, no gene assigned.
- H2O[endoplasmic reticulum] + GTP [endoplasmic reticulum] + KLMA_20518_M8 [endoplasmic reticulum] → H+[endoplasmic reticulum] + GDP [endoplasmic reticulum] + phosphate [endoplasmic reticulum] + KLMA_20518_M8_COP_coated [endoplasmic reticulum]. KLMA_20518_M8_COPII_TransM_ERGL1B_sec_Sec12p_Sar1p_Sec23p_Sec24p_Bet1p_Bos1p_complex Pre budding complex forming for soluble proteins, no gene assigned.
- KLMA_20518_M8_COP_coated [endoplasmic reticulum] → KLMA 20518 M8 COP coated [cytoplasm]. KLMA_20518_M8_COPII_common_ERGLA_Sec12p_Sar1p_Sec23p_Sec24p_Erv29p COPII formation, no gene assigned.
- H2O [cytoplasm] + GTP [cytoplasm] + KLMA 20518 M8 COP coated [cytoplasm] → H+ [cytoplasm] + phosphate [cytoplasm] + GDP [cytoplasm] + KLMA 20518 M8[Golgi] [Golgi]. KLMA_20518_M8_COPII_common_ERGLA_Ypt1p_Uso1p_bug1p_Bet3p_Bet5p_Trs20p_Trs23p_Trs31p_Trs33p COPII fusion, no gene assigned.
- 12 H2O[endoplasmic reticulum] + 12 ATP [endoplasmic reticulum] + KLMA_20518_M9 [endoplasmic reticulum] → 12 H+[endoplasmic reticulum] + 12 phosphate [endoplasmic reticulum] + 12 ADP [endoplasmic reticulum] + KLMA_20518_M9_misf [endoplasmic reticulum]. KLMA 20518 M9 ERAD misfold sec Kar2p complex, no gene assigned.
- 4 H2O[endoplasmic reticulum] + KLMA_20518_M9_misf_G1 [endoplasmic reticulum] → 4 D-mannose [endoplasmic reticulum] + KLMA_20518_M9_misf_G2 [endoplasmic reticulum]. KLMA_20518_M9_ER demanosylation_s_ERAD3A_sec_Mns1p_complex, no gene assigned.
- 4 H2O[endoplasmic reticulum] + KLMA_20518_M9_misf_G2 [endoplasmic reticulum] → 4 D-mannose [endoplasmic reticulum] + KLMA_20518_M9_misf_G3 [endoplasmic reticulum]. KLMA_20518_M9_ERNG_FL_NG_Htm1p_Pdi1P complex ER demanosylation, no gene assigned.
- 120 H2O[endoplasmic reticulum] + 120 ATP [endoplasmic reticulum] + KLMA_20518_M9_misf2 [endoplasmic reticulum] → 120 H+[endoplasmic reticulum] + 120 phosphate [endoplasmic reticulum] + 120 ADP [endoplasmic reticulum] + KLMA_20518_M9_misfolding_acc [endoplasmic reticulum]. KLMA 20518 M9 cycle accumulation sec acc kar2p complex, no gene assigned.
- 6 H2O[endoplasmic reticulum] + 6 ATP [endoplasmic reticulum] + KLMA_20562 [endoplasmic reticulum] → 6 H+[endoplasmic reticulum] + 6 phosphate [endoplasmic reticulum] + 6 ADP [endoplasmic reticulum] + KLMA_20562_misf [endoplasmic reticulum]. KLMA 20562 ERAD misfold sec Kar2p complex, no gene assigned.
- 60 H2O[endoplasmic reticulum] + 60 ATP [endoplasmic reticulum] + KLMA_20562_misf2 [endoplasmic reticulum] → 60 H+[endoplasmic reticulum] + 60 phosphate [endoplasmic reticulum] + 60 ADP [endoplasmic reticulum] + KLMA_20562_misfolding_acc [endoplasmic reticulum]. KLMA 20562 cycle accumulation sec acc kar2p complex, no gene assigned.
- H2O[endoplasmic reticulum] + GTP [endoplasmic reticulum] + KLMA_20562 [endoplasmic reticulum] → H+[endoplasmic reticulum] + GDP [endoplasmic reticulum] + phosphate [endoplasmic reticulum] + KLMA_20562_COP_coated [endoplasmic reticulum]. KLMA_20562_s_COPII_normal_ERGL1A_sec_Sec12p_Sar1p_Sec23p_Sec24p_Erv29p_Bet1p_Bos1p_complex Pre budding complex forming for soluble proteins, no gene assigned.
- KLMA_20562_COP_coated [endoplasmic reticulum] → KLMA 20562 COP coated [cytoplasm]. KLMA_20562_COPII_common_ERGLA_Sec12p_Sar1p_Sec23p_Sec24p_Erv29p COPII formation, no gene assigned.
- H2O [cytoplasm] + GTP [cytoplasm] + KLMA 20562 COP coated [cytoplasm] → H+ [cytoplasm] + phosphate [cytoplasm] + GDP [cytoplasm] + KLMA_20562[Golgi] [Golgi]. KLMA_20562_COPII_common_ERGLA_Ypt1p_Uso1p_bug1p_Bet3p_Bet5p_Trs20p_Trs23p_Trs31p_Trs33p COPII fusion, no gene assigned.
- 13.775 H2O[endoplasmic reticulum] + 13.775 ATP [endoplasmic reticulum] + KLMA_20667 [endoplasmic reticulum] → 13.775 H+[endoplasmic reticulum] + 13.775 phosphate [endoplasmic reticulum] + 13.775 ADP [endoplasmic reticulum] + KLMA_20667_Kar2ATPcplx [endoplasmic reticulum]. KLMA_20667_DSB_PDI_BIP_NEFS_complex Formation of folding complex with Kar2ATP and disulfide bond formation, no gene assigned.
- 5 H2O[endoplasmic reticulum] + KLMA_20667_DSB_G3M9 [endoplasmic reticulum] → 5 D-glucose[endoplasmic reticulum] + KLMA_20667_DSB_G2M9 [endoplasmic reticulum]. KLMA_20667_DSB_ERNG_FLI_NG_Cwh41p_complex ER Glycan trimming I, no gene assigned.
- 5 H2O[endoplasmic reticulum] + KLMA_20667_DSB_G2M9 [endoplasmic reticulum] → 5 D-glucose[endoplasmic reticulum] + KLMA_20667_DSB_G1M9 [endoplasmic reticulum]. KLMA_20667_DSB_ERNG_FLII_NG_Rot2p_complex ER Glycan trimming II, no gene assigned.
- 5 H2O[endoplasmic reticulum] + KLMA_20667_DSB_G1M9 [endoplasmic reticulum] → 5 D-glucose[endoplasmic reticulum] + KLMA_20667_DSB_M9 [endoplasmic reticulum]. KLMA_20667_DSB_ERNG_FLIII_NG_Rot2p_complex ER Glycan trimming III, no gene assigned.
- 5 H2O[endoplasmic reticulum] + KLMA_20667_DSB_M9 [endoplasmic reticulum] → 5 D-mannose [endoplasmic reticulum] + KLMA_20667_DSB_M8 [endoplasmic reticulum]. KLMA_20667_DSB_ERNG_FLIV_NG_Mns1p_complex ER demanosylation I, no gene assigned.
- H2O[endoplasmic reticulum] + GTP [endoplasmic reticulum] + KLMA_20667_DSB_M8 [endoplasmic reticulum] → H+[endoplasmic reticulum] + GDP [endoplasmic reticulum] + phosphate [endoplasmic reticulum] + KLMA_20667_DSB_M8_COP_coated [endoplasmic reticulum]. KLMA_20667_DSB_M8_s_COPII_normal_ERGL1A_sec_Sec12p_Sar1p_Sec23p_Sec24p_Erv29p_Bet1p_Bos1p_complex Pre budding complex forming for soluble proteins, no gene assigned.
- KLMA_20667_DSB_M8_COP_coated [endoplasmic reticulum] → KLMA 20667 DSB M8 COP coated [cytoplasm]. KLMA_20667_DSB_M8_COPII_common_ERGLA_Sec12p_Sar1p_Sec23p_Sec24p_Erv29p COPII formation, no gene assigned.
- H2O [cytoplasm] + GTP [cytoplasm] + KLMA 20667 DSB M8 COP coated [cytoplasm] → H+ [cytoplasm] + phosphate [cytoplasm] + GDP [cytoplasm] + KLMA 20667 DSB M8[Golgi] [Golgi]. KLMA_20667_DSB_M8_COPII_common_ERGLA_Ypt1p_Uso1p_bug1p_Bet3p_Bet5p_Trs20p_Trs23p_Trs31p_Trs33p COPII fusion, no gene assigned.
- 14 H2O[endoplasmic reticulum] + 14 ATP [endoplasmic reticulum] + KLMA_20667_DSB_M9 [endoplasmic reticulum] → 14 H+[endoplasmic reticulum] + 14 phosphate [endoplasmic reticulum] + 14 ADP [endoplasmic reticulum] + KLMA_20667_DSB_M9_misf [endoplasmic reticulum]. KLMA 20667 DSB M9 ERAD misfold sec Kar2p complex, no gene assigned.
- 5 H2O[endoplasmic reticulum] + 5 ATP [endoplasmic reticulum] + KLMA_30141 [endoplasmic reticulum] → 5 H+[endoplasmic reticulum] + 5 phosphate [endoplasmic reticulum] + 5 ADP [endoplasmic reticulum] + KLMA_30141_misf [endoplasmic reticulum]. KLMA 30141 ERAD misfold sec Kar2p complex, no gene assigned.
- 50 H2O[endoplasmic reticulum] + 50 ATP [endoplasmic reticulum] + KLMA_30141_misf2 [endoplasmic reticulum] → 50 H+[endoplasmic reticulum] + 50 phosphate [endoplasmic reticulum] + 50 ADP [endoplasmic reticulum] + KLMA_30141_misfolding_acc [endoplasmic reticulum]. KLMA 30141 cycle accumulation sec acc kar2p complex, no gene assigned.
- H2O[endoplasmic reticulum] + GTP [endoplasmic reticulum] + KLMA_30141 [endoplasmic reticulum] → H+[endoplasmic reticulum] + GDP [endoplasmic reticulum] + phosphate [endoplasmic reticulum] + KLMA_30141_COP_coated [endoplasmic reticulum]. KLMA_30141_COPII_TransM_ERGL1B_sec_Sec12p_Sar1p_Sec23p_Sec24p_Bet1p_Bos1p_complex Pre budding complex forming for soluble proteins, no gene assigned.
- KLMA_30141_COP_coated [endoplasmic reticulum] → KLMA 30141 COP coated [cytoplasm]. KLMA_30141_COPII_common_ERGLA_Sec12p_Sar1p_Sec23p_Sec24p_Erv29p COPII formation, no gene assigned.
- H2O [cytoplasm] + GTP [cytoplasm] + KLMA 30141 COP coated [cytoplasm] → H+ [cytoplasm] + phosphate [cytoplasm] + GDP [cytoplasm] + KLMA_30141[Golgi] [Golgi]. KLMA_30141_COPII_common_ERGLA_Ypt1p_Uso1p_bug1p_Bet3p_Bet5p_Trs20p_Trs23p_Trs31p_Trs33p COPII fusion, no gene assigned.
- 5 H2O[endoplasmic reticulum] + 5 ATP [endoplasmic reticulum] + KLMA_30248 [endoplasmic reticulum] → 5 H+[endoplasmic reticulum] + 5 phosphate [endoplasmic reticulum] + 5 ADP [endoplasmic reticulum] + KLMA_30248_misf [endoplasmic reticulum]. KLMA 30248 ERAD misfold sec Kar2p complex, no gene assigned.
- 50 H2O[endoplasmic reticulum] + 50 ATP [endoplasmic reticulum] + KLMA_30248_misf2 [endoplasmic reticulum] → 50 H+[endoplasmic reticulum] + 50 phosphate [endoplasmic reticulum] + 50 ADP [endoplasmic reticulum] + KLMA_30248_misfolding_acc [endoplasmic reticulum]. KLMA 30248 cycle accumulation sec acc kar2p complex, no gene assigned.
- H2O[endoplasmic reticulum] + GTP [endoplasmic reticulum] + KLMA_30248 [endoplasmic reticulum] → H+[endoplasmic reticulum] + GDP [endoplasmic reticulum] + phosphate [endoplasmic reticulum] + KLMA_30248_COP_coated [endoplasmic reticulum]. KLMA_30248_s_COPII_normal_ERGL1A_sec_Sec12p_Sar1p_Sec23p_Sec24p_Erv29p_Bet1p_Bos1p_complex Pre budding complex forming for soluble proteins, no gene assigned.
- KLMA_30248_COP_coated [endoplasmic reticulum] → KLMA 30248 COP coated [cytoplasm]. KLMA_30248_COPII_common_ERGLA_Sec12p_Sar1p_Sec23p_Sec24p_Erv29p COPII formation, no gene assigned.
- H2O [cytoplasm] + GTP [cytoplasm] + KLMA 30248 COP coated [cytoplasm] → H+ [cytoplasm] + phosphate [cytoplasm] + GDP [cytoplasm] + KLMA_30248[Golgi] [Golgi]. KLMA_30248_COPII_common_ERGLA_Ypt1p_Uso1p_bug1p_Bet3p_Bet5p_Trs20p_Trs23p_Trs31p_Trs33p COPII fusion, no gene assigned.
- 15 H2O[endoplasmic reticulum] + 15 ATP [endoplasmic reticulum] + KLMA_30417 [endoplasmic reticulum] → 15 H+[endoplasmic reticulum] + 15 phosphate [endoplasmic reticulum] + 15 ADP [endoplasmic reticulum] + KLMA_30417_misf [endoplasmic reticulum]. KLMA 30417 ERAD misfold sec Kar2p complex, no gene assigned.
- 150 H2O[endoplasmic reticulum] + 150 ATP [endoplasmic reticulum] + KLMA_30417_misf2 [endoplasmic reticulum] → 150 H+[endoplasmic reticulum] + 150 phosphate [endoplasmic reticulum] + 150 ADP [endoplasmic reticulum] + KLMA_30417_misfolding_acc [endoplasmic reticulum]. KLMA 30417 cycle accumulation sec acc kar2p complex, no gene assigned.
- H2O[endoplasmic reticulum] + GTP [endoplasmic reticulum] + KLMA_30417 [endoplasmic reticulum] → H+[endoplasmic reticulum] + GDP [endoplasmic reticulum] + phosphate [endoplasmic reticulum] + KLMA_30417_COP_coated [endoplasmic reticulum]. KLMA_30417_s_COPII_normal_ERGL1A_sec_Sec12p_Sar1p_Sec23p_Sec24p_Erv29p_Bet1p_Bos1p_complex Pre budding complex forming for soluble proteins, no gene assigned.
- KLMA_30417_COP_coated [endoplasmic reticulum] → KLMA 30417 COP coated [cytoplasm]. KLMA_30417_COPII_common_ERGLA_Sec12p_Sar1p_Sec23p_Sec24p_Erv29p COPII formation, no gene assigned.
- H2O [cytoplasm] + GTP [cytoplasm] + KLMA 30417 COP coated [cytoplasm] → H+ [cytoplasm] + phosphate [cytoplasm] + GDP [cytoplasm] + KLMA_30417[Golgi] [Golgi]. KLMA_30417_COPII_common_ERGLA_Ypt1p_Uso1p_bug1p_Bet3p_Bet5p_Trs20p_Trs23p_Trs31p_Trs33p COPII fusion, no gene assigned.
- 6-O-2-O-((2-aminoethyl)phosphoryl)-alpha-D-mannosyl-(1-2)-{alpha-D-mannosyl-2-O-((2-aminoethyl)phosphoryl)-(1-2)-alpha-D-mannosyl-(1-6)-2-O-((2-aminoethyl)phosphoryl)-alpha-D-mannosyl-(1-4)-alpha-D-glucosaminyl}-O-acyl-1-phosphatidyl-1D-myo-inositol [endoplasmic reticulum] + KLMA_80362 [endoplasmic reticulum] → H2O[endoplasmic reticulum] + KLMA_80362_GPI_G1 [endoplasmic reticulum]. KLMA_80362_GPI_the luminal part of the protein is attached to a GPI anchor via a phosphoethanolaminethe luminal part of the protein is attached to a GPI anchor via a phosphoethanolamine_GPIR_complex, no gene assigned.
- KLMA_80362_GPI_G1 [endoplasmic reticulum] → palmitate [endoplasmic reticulum membrane] + KLMA_80362_GPI_G2 [endoplasmic reticulum]. KLMA_80362_GPI_removes the acyl chain from the inositol_Bst1p, no gene assigned.
- H2O[endoplasmic reticulum] + KLMA_80362_GPI_G2 [endoplasmic reticulum] → oleate [endoplasmic reticulum] + KLMA_80362_GPI_G3 [endoplasmic reticulum]. KLMA_80362_GPI_removal of the unsaturated acyl chain at the sn-2 position of diacylglycerol to form lyso-GPI_Per1p, no gene assigned.
- 8 H2O[endoplasmic reticulum] + 8 ATP [endoplasmic reticulum] + KLMA_30483 [endoplasmic reticulum] → 8 H+[endoplasmic reticulum] + 8 phosphate [endoplasmic reticulum] + 8 ADP [endoplasmic reticulum] + KLMA_30483_misf [endoplasmic reticulum]. KLMA 30483 ERAD misfold sec Kar2p complex, no gene assigned.
- 80 H2O[endoplasmic reticulum] + 80 ATP [endoplasmic reticulum] + KLMA_30483_misf2 [endoplasmic reticulum] → 80 H+[endoplasmic reticulum] + 80 phosphate [endoplasmic reticulum] + 80 ADP [endoplasmic reticulum] + KLMA_30483_misfolding_acc [endoplasmic reticulum]. KLMA 30483 cycle accumulation sec acc kar2p complex, no gene assigned.
- H2O[endoplasmic reticulum] + GTP [endoplasmic reticulum] + KLMA_30483 [endoplasmic reticulum] → H+[endoplasmic reticulum] + GDP [endoplasmic reticulum] + phosphate [endoplasmic reticulum] + KLMA_30483_COP_coated [endoplasmic reticulum]. KLMA_30483_COPII_TransM_ERGL1B_sec_Sec12p_Sar1p_Sec23p_Sec24p_Bet1p_Bos1p_complex Pre budding complex forming for soluble proteins, no gene assigned.
- KLMA_30483_COP_coated [endoplasmic reticulum] → KLMA 30483 COP coated [cytoplasm]. KLMA_30483_COPII_common_ERGLA_Sec12p_Sar1p_Sec23p_Sec24p_Erv29p COPII formation, no gene assigned.
- H2O [cytoplasm] + GTP [cytoplasm] + KLMA 30483 COP coated [cytoplasm] → H+ [cytoplasm] + phosphate [cytoplasm] + GDP [cytoplasm] + KLMA_30483[Golgi] [Golgi]. KLMA_30483_COPII_common_ERGLA_Ypt1p_Uso1p_bug1p_Bet3p_Bet5p_Trs20p_Trs23p_Trs31p_Trs33p COPII fusion, no gene assigned.
- 5 H2O[endoplasmic reticulum] + KLMA_30502_OG_M1_G3M9 [endoplasmic reticulum] → 5 D-glucose[endoplasmic reticulum] + KLMA_30502_OG_M1_G2M9 [endoplasmic reticulum]. KLMA_30502_OG_M1_ERNG_FLI_NG_Cwh41p_complex ER Glycan trimming I, no gene assigned.
- 5 H2O[endoplasmic reticulum] + KLMA_30502_OG_M1_G2M9 [endoplasmic reticulum] → 5 D-glucose[endoplasmic reticulum] + KLMA_30502_OG_M1_G1M9 [endoplasmic reticulum]. KLMA_30502_OG_M1_ERNG_FLII_NG_Rot2p_complex ER Glycan trimming II, no gene assigned.
- 5 H2O[endoplasmic reticulum] + KLMA_30502_OG_M1_G1M9 [endoplasmic reticulum] → 5 D-glucose[endoplasmic reticulum] + KLMA_30502_OG_M1_M9 [endoplasmic reticulum]. KLMA_30502_OG_M1_ERNG_FLIII_NG_Rot2p_complex ER Glycan trimming III, no gene assigned.
- 5 H2O[endoplasmic reticulum] + KLMA_30502_OG_M1_M9 [endoplasmic reticulum] → 5 D-mannose [endoplasmic reticulum] + KLMA_30502_OG_M1_M8 [endoplasmic reticulum]. KLMA_30502_OG_M1_ERNG_FLIV_NG_Mns1p_complex ER demanosylation I, no gene assigned.
- H2O[endoplasmic reticulum] + GTP [endoplasmic reticulum] + KLMA_30502_OG_M1_M8 [endoplasmic reticulum] → H+[endoplasmic reticulum] + GDP [endoplasmic reticulum] + phosphate [endoplasmic reticulum] + KLMA_30502_OG_M1_M8_COP_coated [endoplasmic reticulum]. KLMA_30502_OG_M1_M8_COPII_TransM_ERGL1B_sec_Sec12p_Sar1p_Sec23p_Sec24p_Bet1p_Bos1p_complex Pre budding complex forming for soluble proteins, no gene assigned.
- KLMA_30502_OG_M1_M8_COP_coated [endoplasmic reticulum] → KLMA 30502 OG M1 M8 COP coated [cytoplasm]. KLMA_30502_OG_M1_M8_COPII_common_ERGLA_Sec12p_Sar1p_Sec23p_Sec24p_Erv29p COPII formation, no gene assigned.
- H2O [cytoplasm] + GTP [cytoplasm] + KLMA 30502 OG M1 M8 COP coated [cytoplasm] → H+ [cytoplasm] + phosphate [cytoplasm] + GDP [cytoplasm] + KLMA 30502 OG M1 M8[Golgi] [Golgi]. KLMA_30502_OG_M1_M8_COPII_common_ERGLA_Ypt1p_Uso1p_bug1p_Bet3p_Bet5p_Trs20p_Trs23p_Trs31p_Trs33p COPII fusion, no gene assigned.
- 25 H2O[endoplasmic reticulum] + 25 ATP [endoplasmic reticulum] + KLMA_30502_OG_M1_M9 [endoplasmic reticulum] → 25 H+[endoplasmic reticulum] + 25 phosphate [endoplasmic reticulum] + 25 ADP [endoplasmic reticulum] + KLMA_30502_OG_M1_M9_misf [endoplasmic reticulum]. KLMA 30502 OG M1 M9 ERAD misfold sec Kar2p complex, no gene assigned.
- 5 H2O[endoplasmic reticulum] + KLMA_30502_OG_M1_M9_misf_G1 [endoplasmic reticulum] → 5 D-mannose [endoplasmic reticulum] + KLMA_30502_OG_M1_M9_misf_G2 [endoplasmic reticulum]. KLMA_30502_OG_M1_M9_ER demanosylation_s_ERAD3A_sec_Mns1p_complex, no gene assigned.
- 5 H2O[endoplasmic reticulum] + KLMA_30502_OG_M1_M9_misf_G2 [endoplasmic reticulum] → 5 D-mannose [endoplasmic reticulum] + KLMA_30502_OG_M1_M9_misf_G3 [endoplasmic reticulum]. KLMA_30502_OG_M1_M9_ERNG_FL_NG_Htm1p_Pdi1P complex ER demanosylation, no gene assigned.
- 250 H2O[endoplasmic reticulum] + 250 ATP [endoplasmic reticulum] + KLMA_30502_OG_M1_M9_misf2 [endoplasmic reticulum] → 250 H+[endoplasmic reticulum] + 250 phosphate [endoplasmic reticulum] + 250 ADP [endoplasmic reticulum] + KLMA_30502_OG_M1_M9_misfolding_acc [endoplasmic reticulum]. KLMA 30502 OG M1 M9 cycle accumulation sec acc kar2p complex, no gene assigned.
- H2O[endoplasmic reticulum] + KLMA_30512_G3M9 [endoplasmic reticulum] → D-glucose[endoplasmic reticulum] + KLMA_30512_G2M9 [endoplasmic reticulum]. KLMA_30512_ERNG_FLI_NG_Cwh41p_complex ER Glycan trimming I, no gene assigned.
- H2O[endoplasmic reticulum] + KLMA_30512_G2M9 [endoplasmic reticulum] → D-glucose[endoplasmic reticulum] + KLMA_30512_G1M9 [endoplasmic reticulum]. KLMA_30512_ERNG_FLII_NG_Rot2p_complex ER Glycan trimming II, no gene assigned.
- H2O[endoplasmic reticulum] + KLMA_30512_G1M9 [endoplasmic reticulum] → D-glucose[endoplasmic reticulum] + KLMA_30512_M9 [endoplasmic reticulum]. KLMA_30512_ERNG_FLIII_NG_Rot2p_complex ER Glycan trimming III, no gene assigned.
- H2O[endoplasmic reticulum] + KLMA_30512_M9 [endoplasmic reticulum] → D-mannose [endoplasmic reticulum] + KLMA_30512_M8 [endoplasmic reticulum]. KLMA_30512_ERNG_FLIV_NG_Mns1p_complex ER demanosylation I, no gene assigned.
- H2O[endoplasmic reticulum] + GTP [endoplasmic reticulum] + KLMA_30512_M8 [endoplasmic reticulum] → H+[endoplasmic reticulum] + GDP [endoplasmic reticulum] + phosphate [endoplasmic reticulum] + KLMA_30512_M8_COP_coated [endoplasmic reticulum]. KLMA_30512_M8_COPII_TransM_ERGL1B_sec_Sec12p_Sar1p_Sec23p_Sec24p_Bet1p_Bos1p_complex Pre budding complex forming for soluble proteins, no gene assigned.
- KLMA_30512_M8_COP_coated [endoplasmic reticulum] → KLMA 30512 M8 COP coated [cytoplasm]. KLMA_30512_M8_COPII_common_ERGLA_Sec12p_Sar1p_Sec23p_Sec24p_Erv29p COPII formation, no gene assigned.
- H2O [cytoplasm] + GTP [cytoplasm] + KLMA 30512 M8 COP coated [cytoplasm] → H+ [cytoplasm] + phosphate [cytoplasm] + GDP [cytoplasm] + KLMA 30512 M8[Golgi] [Golgi]. KLMA_30512_M8_COPII_common_ERGLA_Ypt1p_Uso1p_bug1p_Bet3p_Bet5p_Trs20p_Trs23p_Trs31p_Trs33p COPII fusion, no gene assigned.
- 8 H2O[endoplasmic reticulum] + 8 ATP [endoplasmic reticulum] + KLMA_30512_M9 [endoplasmic reticulum] → 8 H+[endoplasmic reticulum] + 8 phosphate [endoplasmic reticulum] + 8 ADP [endoplasmic reticulum] + KLMA_30512_M9_misf [endoplasmic reticulum]. KLMA 30512 M9 ERAD misfold sec Kar2p complex, no gene assigned.
- H2O[endoplasmic reticulum] + KLMA_30512_M9_misf_G1 [endoplasmic reticulum] → D-mannose [endoplasmic reticulum] + KLMA_30512_M9_misf_G2 [endoplasmic reticulum]. KLMA_30512_M9_ER demanosylation_s_ERAD3A_sec_Mns1p_complex, no gene assigned.
- H2O[endoplasmic reticulum] + KLMA_30512_M9_misf_G2 [endoplasmic reticulum] → D-mannose [endoplasmic reticulum] + KLMA_30512_M9_misf_G3 [endoplasmic reticulum]. KLMA_30512_M9_ERNG_FL_NG_Htm1p_Pdi1P complex ER demanosylation, no gene assigned.
- 80 H2O[endoplasmic reticulum] + 80 ATP [endoplasmic reticulum] + KLMA_30512_M9_misf2 [endoplasmic reticulum] → 80 H+[endoplasmic reticulum] + 80 phosphate [endoplasmic reticulum] + 80 ADP [endoplasmic reticulum] + KLMA_30512_M9_misfolding_acc [endoplasmic reticulum]. KLMA 30512 M9 cycle accumulation sec acc kar2p complex, no gene assigned.
- H2O[endoplasmic reticulum] + KLMA_40137_G3M9 [endoplasmic reticulum] → D-glucose[endoplasmic reticulum] + KLMA_40137_G2M9 [endoplasmic reticulum]. KLMA_40137_ERNG_FLI_NG_Cwh41p_complex ER Glycan trimming I, no gene assigned.
- H2O[endoplasmic reticulum] + KLMA_40137_G2M9 [endoplasmic reticulum] → D-glucose[endoplasmic reticulum] + KLMA_40137_G1M9 [endoplasmic reticulum]. KLMA_40137_ERNG_FLII_NG_Rot2p_complex ER Glycan trimming II, no gene assigned.
- H2O[endoplasmic reticulum] + KLMA_40137_G1M9 [endoplasmic reticulum] → D-glucose[endoplasmic reticulum] + KLMA_40137_M9 [endoplasmic reticulum]. KLMA_40137_ERNG_FLIII_NG_Rot2p_complex ER Glycan trimming III, no gene assigned.
- H2O[endoplasmic reticulum] + KLMA_40137_M9 [endoplasmic reticulum] → D-mannose [endoplasmic reticulum] + KLMA_40137_M8 [endoplasmic reticulum]. KLMA_40137_ERNG_FLIV_NG_Mns1p_complex ER demanosylation I, no gene assigned.
- H2O[endoplasmic reticulum] + GTP [endoplasmic reticulum] + KLMA_40137_M8 [endoplasmic reticulum] → H+[endoplasmic reticulum] + GDP [endoplasmic reticulum] + phosphate [endoplasmic reticulum] + KLMA_40137_M8_COP_coated [endoplasmic reticulum]. KLMA_40137_M8_COPII_TransM_ERGL1B_sec_Sec12p_Sar1p_Sec23p_Sec24p_Bet1p_Bos1p_complex Pre budding complex forming for soluble proteins, no gene assigned.
- KLMA_40137_M8_COP_coated [endoplasmic reticulum] → KLMA 40137 M8 COP coated [cytoplasm]. KLMA_40137_M8_COPII_common_ERGLA_Sec12p_Sar1p_Sec23p_Sec24p_Erv29p COPII formation, no gene assigned.
- H2O [cytoplasm] + GTP [cytoplasm] + KLMA 40137 M8 COP coated [cytoplasm] → H+ [cytoplasm] + phosphate [cytoplasm] + GDP [cytoplasm] + KLMA 40137 M8[Golgi] [Golgi]. KLMA_40137_M8_COPII_common_ERGLA_Ypt1p_Uso1p_bug1p_Bet3p_Bet5p_Trs20p_Trs23p_Trs31p_Trs33p COPII fusion, no gene assigned.
- 15 H2O[endoplasmic reticulum] + 15 ATP [endoplasmic reticulum] + KLMA_40137_M9 [endoplasmic reticulum] → 15 H+[endoplasmic reticulum] + 15 phosphate [endoplasmic reticulum] + 15 ADP [endoplasmic reticulum] + KLMA_40137_M9_misf [endoplasmic reticulum]. KLMA 40137 M9 ERAD misfold sec Kar2p complex, no gene assigned.
- H2O[endoplasmic reticulum] + KLMA_40137_M9_misf_G1 [endoplasmic reticulum] → D-mannose [endoplasmic reticulum] + KLMA_40137_M9_misf_G2 [endoplasmic reticulum]. KLMA_40137_M9_ER demanosylation_s_ERAD3A_sec_Mns1p_complex, no gene assigned.
- H2O[endoplasmic reticulum] + KLMA_40137_M9_misf_G2 [endoplasmic reticulum] → D-mannose [endoplasmic reticulum] + KLMA_40137_M9_misf_G3 [endoplasmic reticulum]. KLMA_40137_M9_ERNG_FL_NG_Htm1p_Pdi1P complex ER demanosylation, no gene assigned.
- 150 H2O[endoplasmic reticulum] + 150 ATP [endoplasmic reticulum] + KLMA_40137_M9_misf2 [endoplasmic reticulum] → 150 H+[endoplasmic reticulum] + 150 phosphate [endoplasmic reticulum] + 150 ADP [endoplasmic reticulum] + KLMA_40137_M9_misfolding_acc [endoplasmic reticulum]. KLMA 40137 M9 cycle accumulation sec acc kar2p complex, no gene assigned.
- 4 H2O[endoplasmic reticulum] + 4 ATP [endoplasmic reticulum] + KLMA_40289 [endoplasmic reticulum] → 4 H+[endoplasmic reticulum] + 4 phosphate [endoplasmic reticulum] + 4 ADP [endoplasmic reticulum] + KLMA_40289_misf [endoplasmic reticulum]. KLMA 40289 ERAD misfold sec Kar2p complex, no gene assigned.
- 40 H2O[endoplasmic reticulum] + 40 ATP [endoplasmic reticulum] + KLMA_40289_misf2 [endoplasmic reticulum] → 40 H+[endoplasmic reticulum] + 40 phosphate [endoplasmic reticulum] + 40 ADP [endoplasmic reticulum] + KLMA_40289_misfolding_acc [endoplasmic reticulum]. KLMA 40289 cycle accumulation sec acc kar2p complex, no gene assigned.
- H2O[endoplasmic reticulum] + GTP [endoplasmic reticulum] + KLMA_40289 [endoplasmic reticulum] → H+[endoplasmic reticulum] + GDP [endoplasmic reticulum] + phosphate [endoplasmic reticulum] + KLMA_40289_COP_coated [endoplasmic reticulum]. KLMA_40289_s_COPII_normal_ERGL1A_sec_Sec12p_Sar1p_Sec23p_Sec24p_Erv29p_Bet1p_Bos1p_complex Pre budding complex forming for soluble proteins, no gene assigned.
- KLMA_40289_COP_coated [endoplasmic reticulum] → KLMA 40289 COP coated [cytoplasm]. KLMA_40289_COPII_common_ERGLA_Sec12p_Sar1p_Sec23p_Sec24p_Erv29p COPII formation, no gene assigned.
- H2O [cytoplasm] + GTP [cytoplasm] + KLMA 40289 COP coated [cytoplasm] → H+ [cytoplasm] + phosphate [cytoplasm] + GDP [cytoplasm] + KLMA_40289[Golgi] [Golgi]. KLMA_40289_COPII_common_ERGLA_Ypt1p_Uso1p_bug1p_Bet3p_Bet5p_Trs20p_Trs23p_Trs31p_Trs33p COPII fusion, no gene assigned.
- 4 H2O[endoplasmic reticulum] + 4 ATP [endoplasmic reticulum] + KLMA_40448 [endoplasmic reticulum] → 4 H+[endoplasmic reticulum] + 4 phosphate [endoplasmic reticulum] + 4 ADP [endoplasmic reticulum] + KLMA_40448_misf [endoplasmic reticulum]. KLMA 40448 ERAD misfold sec Kar2p complex, no gene assigned.
- 40 H2O[endoplasmic reticulum] + 40 ATP [endoplasmic reticulum] + KLMA_40448_misf2 [endoplasmic reticulum] → 40 H+[endoplasmic reticulum] + 40 phosphate [endoplasmic reticulum] + 40 ADP [endoplasmic reticulum] + KLMA_40448_misfolding_acc [endoplasmic reticulum]. KLMA 40448 cycle accumulation sec acc kar2p complex, no gene assigned.
- H2O[endoplasmic reticulum] + GTP [endoplasmic reticulum] + KLMA_40448 [endoplasmic reticulum] → H+[endoplasmic reticulum] + GDP [endoplasmic reticulum] + phosphate [endoplasmic reticulum] + KLMA_40448_COP_coated [endoplasmic reticulum]. KLMA_40448_s_COPII_normal_ERGL1A_sec_Sec12p_Sar1p_Sec23p_Sec24p_Erv29p_Bet1p_Bos1p_complex Pre budding complex forming for soluble proteins, no gene assigned.
- KLMA_40448_COP_coated [endoplasmic reticulum] → KLMA 40448 COP coated [cytoplasm]. KLMA_40448_COPII_common_ERGLA_Sec12p_Sar1p_Sec23p_Sec24p_Erv29p COPII formation, no gene assigned.
- H2O [cytoplasm] + GTP [cytoplasm] + KLMA 40448 COP coated [cytoplasm] → H+ [cytoplasm] + phosphate [cytoplasm] + GDP [cytoplasm] + KLMA_40448[Golgi] [Golgi]. KLMA_40448_COPII_common_ERGLA_Ypt1p_Uso1p_bug1p_Bet3p_Bet5p_Trs20p_Trs23p_Trs31p_Trs33p COPII fusion, no gene assigned.
- 4 H2O[endoplasmic reticulum] + KLMA_40481_OG_M1_G3M9 [endoplasmic reticulum] → 4 D-glucose[endoplasmic reticulum] + KLMA_40481_OG_M1_G2M9 [endoplasmic reticulum]. KLMA_40481_OG_M1_ERNG_FLI_NG_Cwh41p_complex ER Glycan trimming I, no gene assigned.
- 4 H2O[endoplasmic reticulum] + KLMA_40481_OG_M1_G2M9 [endoplasmic reticulum] → 4 D-glucose[endoplasmic reticulum] + KLMA_40481_OG_M1_G1M9 [endoplasmic reticulum]. KLMA_40481_OG_M1_ERNG_FLII_NG_Rot2p_complex ER Glycan trimming II, no gene assigned.
- 4 H2O[endoplasmic reticulum] + KLMA_40481_OG_M1_G1M9 [endoplasmic reticulum] → 4 D-glucose[endoplasmic reticulum] + KLMA_40481_OG_M1_M9 [endoplasmic reticulum]. KLMA_40481_OG_M1_ERNG_FLIII_NG_Rot2p_complex ER Glycan trimming III, no gene assigned.
- 4 H2O[endoplasmic reticulum] + KLMA_40481_OG_M1_M9 [endoplasmic reticulum] → 4 D-mannose [endoplasmic reticulum] + KLMA_40481_OG_M1_M8 [endoplasmic reticulum]. KLMA_40481_OG_M1_ERNG_FLIV_NG_Mns1p_complex ER demanosylation I, no gene assigned.
- H2O[endoplasmic reticulum] + GTP [endoplasmic reticulum] + KLMA_40481_OG_M1_M8 [endoplasmic reticulum] → H+[endoplasmic reticulum] + GDP [endoplasmic reticulum] + phosphate [endoplasmic reticulum] + KLMA_40481_OG_M1_M8_COP_coated [endoplasmic reticulum]. KLMA_40481_OG_M1_M8_s_COPII_normal_ERGL1A_sec_Sec12p_Sar1p_Sec23p_Sec24p_Erv29p_Bet1p_Bos1p_complex Pre budding complex forming for soluble proteins, no gene assigned.
- KLMA_40481_OG_M1_M8_COP_coated [endoplasmic reticulum] → KLMA 40481 OG M1 M8 COP coated [cytoplasm]. KLMA_40481_OG_M1_M8_COPII_common_ERGLA_Sec12p_Sar1p_Sec23p_Sec24p_Erv29p COPII formation, no gene assigned.
- H2O [cytoplasm] + GTP [cytoplasm] + KLMA 40481 OG M1 M8 COP coated [cytoplasm] → H+ [cytoplasm] + phosphate [cytoplasm] + GDP [cytoplasm] + KLMA 40481 OG M1 M8[Golgi] [Golgi]. KLMA_40481_OG_M1_M8_COPII_common_ERGLA_Ypt1p_Uso1p_bug1p_Bet3p_Bet5p_Trs20p_Trs23p_Trs31p_Trs33p COPII fusion, no gene assigned.
- 20 H2O[endoplasmic reticulum] + 20 ATP [endoplasmic reticulum] + KLMA_40481_OG_M1_M9 [endoplasmic reticulum] → 20 H+[endoplasmic reticulum] + 20 phosphate [endoplasmic reticulum] + 20 ADP [endoplasmic reticulum] + KLMA_40481_OG_M1_M9_misf [endoplasmic reticulum]. KLMA 40481 OG M1 M9 ERAD misfold sec Kar2p complex, no gene assigned.
- 4 H2O[endoplasmic reticulum] + KLMA_40481_OG_M1_M9_misf_G1 [endoplasmic reticulum] → 4 D-mannose [endoplasmic reticulum] + KLMA_40481_OG_M1_M9_misf_G2 [endoplasmic reticulum]. KLMA_40481_OG_M1_M9_ER demanosylation_s_ERAD3A_sec_Mns1p_complex, no gene assigned.
- 4 H2O[endoplasmic reticulum] + KLMA_40481_OG_M1_M9_misf_G2 [endoplasmic reticulum] → 4 D-mannose [endoplasmic reticulum] + KLMA_40481_OG_M1_M9_misf_G3 [endoplasmic reticulum]. KLMA_40481_OG_M1_M9_ERNG_FL_NG_Htm1p_Pdi1P complex ER demanosylation, no gene assigned.
- 200 H2O[endoplasmic reticulum] + 200 ATP [endoplasmic reticulum] + KLMA_40481_OG_M1_M9_misf2 [endoplasmic reticulum] → 200 H+[endoplasmic reticulum] + 200 phosphate [endoplasmic reticulum] + 200 ADP [endoplasmic reticulum] + KLMA_40481_OG_M1_M9_misfolding_acc [endoplasmic reticulum]. KLMA 40481 OG M1 M9 cycle accumulation sec acc kar2p complex, no gene assigned.
- 2 H2O[endoplasmic reticulum] + KLMA_40599_G3M9 [endoplasmic reticulum] → 2 D-glucose[endoplasmic reticulum] + KLMA_40599_G2M9 [endoplasmic reticulum]. KLMA_40599_ERNG_FLI_NG_Cwh41p_complex ER Glycan trimming I, no gene assigned.
- 2 H2O[endoplasmic reticulum] + KLMA_40599_G2M9 [endoplasmic reticulum] → 2 D-glucose[endoplasmic reticulum] + KLMA_40599_G1M9 [endoplasmic reticulum]. KLMA_40599_ERNG_FLII_NG_Rot2p_complex ER Glycan trimming II, no gene assigned.
- 2 H2O[endoplasmic reticulum] + KLMA_40599_G1M9 [endoplasmic reticulum] → 2 D-glucose[endoplasmic reticulum] + KLMA_40599_M9 [endoplasmic reticulum]. KLMA_40599_ERNG_FLIII_NG_Rot2p_complex ER Glycan trimming III, no gene assigned.
- 2 H2O[endoplasmic reticulum] + KLMA_40599_M9 [endoplasmic reticulum] → 2 D-mannose [endoplasmic reticulum] + KLMA_40599_M8 [endoplasmic reticulum]. KLMA_40599_ERNG_FLIV_NG_Mns1p_complex ER demanosylation I, no gene assigned.
- H2O[endoplasmic reticulum] + GTP [endoplasmic reticulum] + KLMA_40599_M8 [endoplasmic reticulum] → H+[endoplasmic reticulum] + GDP [endoplasmic reticulum] + phosphate [endoplasmic reticulum] + KLMA_40599_M8_COP_coated [endoplasmic reticulum]. KLMA_40599_M8_COPII_TransM_ERGL1B_sec_Sec12p_Sar1p_Sec23p_Sec24p_Bet1p_Bos1p_complex Pre budding complex forming for soluble proteins, no gene assigned.
- KLMA_40599_M8_COP_coated [endoplasmic reticulum] → KLMA 40599 M8 COP coated [cytoplasm]. KLMA_40599_M8_COPII_common_ERGLA_Sec12p_Sar1p_Sec23p_Sec24p_Erv29p COPII formation, no gene assigned.
- H2O [cytoplasm] + GTP [cytoplasm] + KLMA 40599 M8 COP coated [cytoplasm] → H+ [cytoplasm] + phosphate [cytoplasm] + GDP [cytoplasm] + KLMA 40599 M8[Golgi] [Golgi]. KLMA_40599_M8_COPII_common_ERGLA_Ypt1p_Uso1p_bug1p_Bet3p_Bet5p_Trs20p_Trs23p_Trs31p_Trs33p COPII fusion, no gene assigned.
- 13 H2O[endoplasmic reticulum] + 13 ATP [endoplasmic reticulum] + KLMA_40599_M9 [endoplasmic reticulum] → 13 H+[endoplasmic reticulum] + 13 phosphate [endoplasmic reticulum] + 13 ADP [endoplasmic reticulum] + KLMA_40599_M9_misf [endoplasmic reticulum]. KLMA 40599 M9 ERAD misfold sec Kar2p complex, no gene assigned.